# De Novo Triacylglycerol Biosynthesis TG(22:0/i-21:0/17:0) (SMP0036746, PW037648)

Organism: Homo sapiens
Category: Metabolic

## Description
A triglyceride (TG, triacylglycerol, TAG, or triacylglyceride) is an ester derived from glycerol and three fatty acids. Triglycerides are the main constituents of body fat in humans and other animals, as well as vegetable fat. They are also present in the blood to enable the bidirectional transference of adipose fat and blood glucose from the liver, and are a major component of human skin oils. (Wikipedia) De novo biosynthesis of triglycerides is also known as the phosphatidic acid pathway, and it is mainly associated with the liver and adipose tissue. All membrane-localized enzymes are coloured dark green in the image. First, dihydroxyacetone phosphate (or glycerone phosphate) from glycolysis is used by the cytosolic enzyme glycerol-3-phosphate dehydrogenase [NAD(+)] to synthesize sn-glycerol 3-phosphate. Second, the mitochondrial outer membrane enzyme glycerol-3-phosphate acyltransferase esterifies an acyl-group to the sn-1 position of sn-glycerol 3-phosphate to form 1-acyl-sn-glycerol 3-phosphate (lysophosphatidic acid or LPA). The next three steps are localized to the endoplasmic reticulum membrane. The enzyme 1-acyl-sn-glycerol-3-phosphate acyltransferase converts LPA into phosphatidic acid (1,2-diacyl-sn-glycerol 3-phosphate) by esterifying an acyl-group to the sn-2 position of the glycerol backbone. Next, magnesium-dependent phosphatidate phosphatase catalyzes the conversion of phosphatidic acid into diacylglycerol. Last, the enzyme diacylglycerol O-acyltransferase synthesizes triacylglycerol from diacylglycerol and a fatty acyl-CoA.

## Reactions and transport
1. NADH + Dihydroxyacetone phosphate + Hydrogen Ion => NAD + Glycerol 3-phosphate; catalyst: Glycerol-3-phosphate dehydrogenase [NAD(+)], cytoplasmic (GPD1)
2. Docosanoyl-CoA + Glycerol 3-phosphate => Coenzyme A + LPA(22:0/0:0); catalyst: Glycerol-3-phosphate acyltransferase 1, mitochondrial (GPAM)
3. Isoheneicosanoyl-CoA + LPA(22:0/0:0) => Coenzyme A + PA(22:0/i-21:0); catalyst: 1-acyl-sn-glycerol-3-phosphate acyltransferase alpha (AGPAT1)
4. Water + PA(22:0/i-21:0) => DG(22:0/i-21:0/0:0) + Phosphate; catalyst: Phosphatidate phosphatase LPIN1 (LPIN1)
5. Heptadecanoyl-CoA + DG(22:0/i-21:0/0:0) => Coenzyme A + TG(22:0/i-21:0/17:0); catalyst: Diacylglycerol O-acyltransferase 1 (DGAT1)

## Linked pathways
Glycolysis via Dihydroxyacetone phosphate

## Proteins
Glycerol-3-phosphate acyltransferase 1, mitochondrial (GPAM, Q9HCL2); Glycerol-3-phosphate dehydrogenase [NAD(+)], cytoplasmic (GPD1, P21695); 1-acyl-sn-glycerol-3-phosphate acyltransferase alpha (AGPAT1, Q99943); Diacylglycerol O-acyltransferase 1 (DGAT1, O75907); Phosphatidate phosphatase LPIN1 (LPIN1, Q14693)

## Metabolites
Coenzyme A; DG(22:0/i-21:0/0:0); Dihydroxyacetone phosphate; Docosanoyl-CoA; Glycerol 3-phosphate; Heptadecanoyl-CoA; Hydrogen Ion; Isoheneicosanoyl-CoA; LPA(22:0/0:0); NAD; NADH; PA(22:0/i-21:0); Phosphate; TG(22:0/i-21:0/17:0); Water

## References
PMID 18238778, PMID 21873652, PMID 16214399, PMID 8944226, PMID 24549054, PMID 7772607, PMID 14702039, PMID 17974005